L-lysine biosynthesis II in Klebsiella pneumoniae subsp. pneumoniae HS11286
Subsystem of Klebsiella_pneumoniae_subsp._pneumoniae_HS11286_Metacyc (JunGeng/Microbiota-D3), a genome-scale metabolic model of Klebsiella pneumoniae subsp. pneumoniae HS11286. It holds 6 reactions and 12 genes.

- L-aspartate 4-semialdehyde + pyruvate -> (2S,4S)-4-hydroxy-2,3,4,5-tetrahydrodipicolinate + H+ + H2O in the system. 4-hydroxy-tetrahydrodipicolinate synthase (EC 4.3.3.7), encoded by KPHS_25570 [YP_005226857.1] or KPHS_34300 [YP_005227730.1] or KPHS_38840 [YP_005228184.1]. PMID 20503968.
- (2S,4S)-4-hydroxy-2,3,4,5-tetrahydrodipicolinate + NADH-P-OR-NOP + H+ -> (S)-2,3,4,5-tetrahydrodipicolinate + NAD(P)+ + H2O in the system. 4-hydroxy-tetrahydrodipicolinate reductase (EC 1.17.1.8), encoded by KPHS_07490 [YP_005225049.1]. PMID 4378965.
- L,L-diaminopimelate <-> meso-diaminopimelate in the system. diaminopimelate epimerase (EC 5.1.1.7), encoded by KPHS_01530 [YP_005224453.1].
- meso-diaminopimelate + H+ -> CO2 + L-lysine in the system. diaminopimelate decarboxylase (EC 4.1.1.20), encoded by KPHS_43170 [YP_005228617.1].
- ATP + L-aspartate -> ADP + L-aspartyl-4-phosphate in the system. aspartate kinase;aspartokinase (EC 2.7.2.4), encoded by KPHS_00870 [YP_005224387.1] or KPHS_02460 [YP_005224546.1] or KPHS_07120 [YP_005225012.1].
- L-aspartate 4-semialdehyde + NADP+ + phosphate <-> L-aspartyl-4-phosphate + NADPH + H+ in the system. aspartate semialdehyde dehydrogenase;aspartate-beta-semialdehyde dehydrogenase;aspartate-semialdehyde dehydrogenase (EC 1.2.1.11), encoded by KPHS_27230 [YP_005227023.1] or KPHS_37780 [YP_005228078.1] or KPHS_49510 [YP_005229251.1].